Inositol phosphate metabolism in Streptococcus pneumoniae (strain ATCC 700669 / Spain 23F-1)
Subsystem of Path2Models BMID000000141326, a genome-scale metabolic model of Streptococcus pneumoniae (strain ATCC 700669 / Spain 23F-1). It holds 5 reactions and 4 genes.
The model assigns no subsystems; reactions are grouped by the KEGG pathway of their KEGG reaction, so a group may be only a fragment of its pathway. Arrows are two-way because the pipeline did not curate directions.

1. D-glyceraldehyde-3-phosphate aldose-ketose-isomerase, EC 5.3.1.1
   glycerone phosphate <-> D-glyceraldehyde 3-phosphate  (intracellular)
   Genes: SPN23F_15910 or MetaCyc_GJFJ_1526_MONOMER
   KEGG R01015

2. 1D-myo-Inositol 4-phosphate phosphohydrolase, EC 3.1.3.25
   H2O + 1D-myo-inositol 4-phosphate(2-) <-> myo-inositol + phosphate  (intracellular)
   Genes: SPN23F_13680 or MetaCyc_GJFJ_1323_MONOMER
   KEGG R01186

3. 1D-myo-Inositol 3-phosphate phosphohydrolase, EC 3.1.3.25
   H2O + 1D-myo-inositol 3-phosphate(2-) <-> myo-inositol + phosphate  (intracellular)
   Genes: SPN23F_13680 or MetaCyc_GJFJ_1323_MONOMER
   KEGG R01187

4. 1D-myo-Inositol 1-phosphate phosphohydrolase, EC 3.1.3.25
   H2O + 1D-myo-inositol 1-phosphate(2-) <-> myo-inositol + phosphate  (intracellular)
   Genes: SPN23F_13680
   KEGG R01185

5. 1D-myo-inositol-3-phosphate lyase (isomerizing), EC 5.5.1.4
   beta-D-glucose 6-phosphate(2-) <-> 1D-myo-inositol 3-phosphate(2-)  (intracellular)
   KEGG R07324